One subsystem of Oscillatoria-nigro-viridis (paromita98/RECONSTRUCTION-OF-GENOME-SCALE-METABOLIC-MODEL), a genome-scale metabolic model of an organism or community that the file does not name: 7 reactions and 3 genes.

1. 1,2-Ethanediol:NAD+ oxidoreductase, EC 1.1.1.77
   NAD + 1,2-Ethanediol <=> H+ + NADH + Glycolaldehyde  (cytosol)
   Genes: NC_019729_1_6436876_6439458

2. Propane-1,2-diol:NAD+ oxidoreductase, EC 1.1.1.77
   NAD + 1,2-Propanediol <=> H+ + NADH + L-Lactaldehyde  (cytosol)
   Genes: NC_019729_1_6436876_6439458

3. (S)-Propane-1,2-diol:NAD+ oxidoreductase, EC 1.1.1.77
   NAD + (2S)-propane-1,2-diol <=> H+ + NADH + L-Lactaldehyde  (cytosol)
   Genes: NC_019729_1_6436876_6439458

4. (R)-Propane-1,2-diol:NAD+ oxidoreductase, EC 1.1.1.77
   NAD + (R)-1,2-Propanediol <=> H+ + NADH + D-Lactaldehyde  (cytosol)
   Genes: NC_019729_1_6436876_6439458

5. (R)-Lactaldehyde:NAD+ 2-oxidoreductase, EC 1.2.1.47
   H2O + NAD + D-Lactaldehyde => 2 H+ + NADH + D-Lactate  (cytosol)
   Genes: NC_019729_1_3263747_3262245

6. (R)-Lactate:ferricytochrome-c 2-oxidoreductase, EC 1.1.2.4
   2 Cytochrome c3+ + D-Lactate => 2 H+ + Pyruvate + 2 Cytochrome c2+  (cytosol)
   Genes: NC_019729_1_5627692_5629071

7. (R)-Lactaldehyde:NAD+ oxidoreductase, EC 1.1.1.78
   NAD + D-Lactaldehyde <=> H+ + NADH + 2-Oxopropanal  (cytosol)

Subsystem: methylglyoxal degradation VI